# Cardiolipin Biosynthesis CL(i-14:0/18:2(9Z,11Z)/23:0/24:0) (SMP0702842)

Organism: Rattus norvegicus
Category: Metabolite Pathway / Metabolic
Propagated by homology from SMP0242295

## Summary
Cardiolipin (CL) is an important component of the inner mitochondrial membrane where it constitutes about 20% of the total lipid composition. It is essential for the optimal function of numerous enzymes that are involved in mitochondrial energy metabolism (Wikipedia). Cardiolipin biosynthesis occurs mainly in the mitochondria, but there also exists an alternative synthesis route for CDP-diacylglycerol that takes place in the endoplasmic reticulum. This second route may supplement this pathway. All membrane-localized enzymes are coloured dark green in the image. First, dihydroxyacetone phosphate (or glycerone phosphate) from glycolysis is used by the cytosolic enzyme glycerol-3-phosphate dehydrogenase [NAD(+)] to synthesize sn-glycerol 3-phosphate. Second, the mitochondrial outer membrane enzyme glycerol-3-phosphate acyltransferase esterifies an acyl-group to the sn-1 position of sn-glycerol 3-phosphate to form 1-acyl-sn-glycerol 3-phosphate (lysophosphatidic acid or LPA). Third, the enzyme 1-acyl-sn-glycerol-3-phosphate acyltransferase converts LPA into phosphatidic acid (PA or 1,2-diacyl-sn-glycerol 3-phosphate) by esterifying an acyl-group to the sn-2 position of the glycerol backbone. PA is then transferred to the inner mitochondrial membrane to continue cardiolipin synthesis. Fourth, magnesium-dependent phosphatidate cytidylyltransferase catalyzes the conversion of PA into CDP-diacylglycerol. Fifth, CDP-diacylglycerol--glycerol-3-phosphate 3-phosphatidyltransferase synthesizes phosphatidylglycerophosphate (PGP). Sixth, phosphatidylglycerophosphatase and protein-tyrosine phosphatase dephosphorylates PGP to form phosphatidylglycerol (PG). Last, cardiolipin synthase catalyzes the synthesis of cardiolipin by transferring a phosphatidyl group from a second CDP-diacylglycerol to PG. It requires a divalent metal cation cofactor.

## References
PMID 15057822, PMID 22673903, PMID 15489334, PMID 15632090